Purine synthesis in Enterococcus faecalis TX2134
Subsystem of AGORA 1.03 Enterococcus faecalis TX2134, a genome-scale metabolic model of Enterococcus faecalis TX2134. It holds 11 reactions and 13 genes.

- N6-(1,2-Dicarboxyethyl)-AMP <=> AMP + Fumarate in the cytosol. adenylsuccinate lyase (EC 4.3.2.2), encoded by 749518.3.peg.2649.
- (S)-2-[5-Amino-1-(5-phospho-D-ribosyl)imidazole-4-carboxamido]succinate <=> 5-Amino-1-(5-Phospho-D-ribosyl)imidazole-4-carboxamide + Fumarate in the cytosol. adenylosuccinate lyase (EC 4.3.2.2), encoded by 749518.3.peg.2649.
- 10-Formyltetrahydrofolate + 5-Amino-1-(5-Phospho-D-ribosyl)imidazole-4-carboxamide <=> 5-Formamido-1-(5-phospho-D-ribosyl)imidazole-4-carboxamide + 5,6,7,8-Tetrahydrofolate in the cytosol. Phosphoribosylaminoimidazolecarboxamide Formyltransferase (EC 2.1.2.3), encoded by 749518.3.peg.1277.
- H2O + IMP <=> 5-Formamido-1-(5-phospho-D-ribosyl)imidazole-4-carboxamide in the cytosol. IMP Cyclohydrolase (EC 2.1.2.3, 3.5.4.10), encoded by 749518.3.peg.1277.
- L-glutamine + H2O + 5-Phospho-alpha-D-ribose 1-diphosphate => L-glutamate(1-) + Diphosphate + 5-Phospho-beta-D-ribosylamine in the cytosol. Glutamine Phosphoribosyldiphosphate Amidotransferase (EC 2.4.2.14), encoded by 749518.3.peg.1274.
- ATP + Glycine + 5-Phospho-beta-D-ribosylamine => ADP + N1-(5-Phospho-D-ribosyl)glycinamide + H+ + phosphate in the cytosol. phosphoribosylglycinamide synthetase, encoded by 749518.3.peg.1278.
- 10-Formyltetrahydrofolate + N1-(5-Phospho-D-ribosyl)glycinamide => N2-Formyl-N1-(5-phospho-D-ribosyl)glycinamide + H+ + 5,6,7,8-Tetrahydrofolate in the cytosol. phosphoribosylglycinamide formyltransferase, irreversible, encoded by 749518.3.peg.1276.
- ATP + N2-Formyl-N1-(5-phospho-D-ribosyl)glycinamide + L-glutamine + H2O => ADP + 2-(Formamido)-N1-(5-phospho-D-ribosyl)acetamidine + L-glutamate(1-) + H+ + phosphate in the cytosol. Phosphoribosylformylglycinamidine Synthase (EC 6.3.5.3), encoded by (749518.3.peg.1271 and 749518.3.peg.1272) or 749518.3.peg.1273.
- ATP + 2-(Formamido)-N1-(5-phospho-D-ribosyl)acetamidine => ADP + 5-amino-1-(5-phospho-D-ribosyl)imidazole + 2 H+ + phosphate in the cytosol. phosphoribosylaminoimidazole synthase (EC 6.3.3.1), encoded by 749518.3.peg.1275.
- 5-amino-1-(5-phospho-D-ribosyl)imidazole + ATP + Bicarbonate => 5-amino-1-(5-phospho-D-ribosyl)imidazole-4-carboxylate + ADP + H+ + phosphate in the cytosol. Phosphoribosylaminoimidazole carboxylase, encoded by 749518.3.peg.1268 and (749518.3.peg.1269 or 749518.3.peg.2648).
- 5-amino-1-(5-phospho-D-ribosyl)imidazole-4-carboxylate + L-aspartate(1-) + ATP => (S)-2-[5-Amino-1-(5-phospho-D-ribosyl)imidazole-4-carboxamido]succinate + ADP + H+ + phosphate in the cytosol. phosphoribosylaminoimidazolesuccinocarboxamide synthase (EC 6.3.2.6), encoded by 749518.3.peg.1270.

Genes: 749518.3.peg.2649, 749518.3.peg.1277, 749518.3.peg.1268, 749518.3.peg.1269, 749518.3.peg.2648, 749518.3.peg.1276, 749518.3.peg.1274, 749518.3.peg.1278, 749518.3.peg.1275, 749518.3.peg.1270, 749518.3.peg.1271, 749518.3.peg.1272, 749518.3.peg.1273